Path2Models BMID000000140897: Zeatin biosynthesis
Organism: Staphylococcus aureus subsp. aureus USA300_FPR3757
1 reaction and 1 gene.
The model assigns no subsystems; reactions are grouped by the KEGG pathway of their KEGG reaction, so a group may be only a fragment of its pathway. Arrows are two-way because the pipeline did not curate directions.

1. delta2-isopentenyl-diphosphate:tRNA isopentenyltransferase (MNXR59223_i), EC 2.5.1.75, 2.5.1.8
   Dimethylallyl diphosphate + polynucleotide <-> diphosphate(3-) + tRNA containing 6-isopentenyladenosine  (intracellular)
   Genes: SAUSA300_1195
   KEGG R01122